Cardiolipin Biosynthesis CL(10:0/13:0/i-14:0/17:0) (SMP0177281, PW178973)

Organism: Homo sapiens
Category: Metabolic

Summary:
Cardiolipin (CL) is an important component of the inner mitochondrial membrane where it constitutes about 20% of the total lipid composition. It is essential for the optimal function of numerous enzymes that are involved in mitochondrial energy metabolism (Wikipedia). Cardiolipin biosynthesis occurs mainly in the mitochondria, but there also exists an alternative synthesis route for CDP-diacylglycerol that takes place in the endoplasmic reticulum. This second route may supplement this pathway. All membrane-localized enzymes are coloured dark green in the image. First, dihydroxyacetone phosphate (or glycerone phosphate) from glycolysis is used by the cytosolic enzyme glycerol-3-phosphate dehydrogenase [NAD(+)] to synthesize sn-glycerol 3-phosphate. Second, the mitochondrial outer membrane enzyme glycerol-3-phosphate acyltransferase esterifies an acyl-group to the sn-1 position of sn-glycerol 3-phosphate to form 1-acyl-sn-glycerol 3-phosphate (lysophosphatidic acid or LPA). Third, the enzyme 1-acyl-sn-glycerol-3-phosphate acyltransferase converts LPA into phosphatidic acid (PA or 1,2-diacyl-sn-glycerol 3-phosphate) by esterifying an acyl-group to the sn-2 position of the glycerol backbone. PA is then transferred to the inner mitochondrial membrane to continue cardiolipin synthesis. Fourth, magnesium-dependent phosphatidate cytidylyltransferase catalyzes the conversion of PA into CDP-diacylglycerol. Fifth, CDP-diacylglycerol--glycerol-3-phosphate 3-phosphatidyltransferase synthesizes phosphatidylglycerophosphate (PGP). Sixth, phosphatidylglycerophosphatase and protein-tyrosine phosphatase dephosphorylates PGP to form phosphatidylglycerol (PG). Last, cardiolipin synthase catalyzes the synthesis of cardiolipin by transferring a phosphatidyl group from a second CDP-diacylglycerol to PG. It requires a divalent metal cation cofactor.

Reactions among these elements:
1. Dihydroxyacetone phosphate + NADH => Glycerol 3-phosphate + NAD; catalysed by Glycerol-3-phosphate dehydrogenase [NAD(+)], cytoplasmic (GPD1)
2. Decanoyl-CoA + Glycerol 3-phosphate => Coenzyme A + LysoPA(10:0/0:0); catalysed by Glycerol-3-phosphate acyltransferase (GPAM), glycerol-3-phosphate acyltransferase
3. LysoPA(10:0/0:0) + Tridecanoyl-CoA => Coenzyme A + PA(10:0/13:0); catalysed by 1-Acyl-sn-glycerol-3-phosphate acyltransferase epsilon

Proteins:
Glycerol-3-phosphate dehydrogenase [NAD(+)], cytoplasmic (GPD1, P21695); 1-Acyl-sn-glycerol-3-phosphate acyltransferase epsilon (AGPAT5, Q9NUQ2); Phosphatidate cytidylyltransferase 2 (CDS2, O95674); CDP-diacylglycerol--glycerol-3-phosphate 3-phosphatidyltransferase, mitochondrial (PGS1, Q32NB8); Phosphatidylglycerophosphatase and protein-tyrosine phosphatase 1 (PTPMT1, Q8WUK0); Cardiolipin synthase (CRLS1, Q9UJA2); Glycerol-3-phosphate acyltransferase

Genes in the diagram:
GPAM

Metabolites:
Coenzyme A; Cytidine monophosphate; Cytidine triphosphate; Decanoyl-CoA; Dihydroxyacetone phosphate; Glycerol 3-phosphate; Hydrogen Ion; LysoPA(10:0/0:0); NAD; NADH; PA(10:0/13:0); PG(16:0/16:0); Phosphate; Pyrophosphate; Tridecanoyl-CoA; Water

References:
PMID 16678169, PMID 21173190, PMID 22409430, PMID 18238778, PMID 16460752, PMID 24549054, PMID 7772607, PMID 14702039, PMID 17974005